One subsystem of SRR9220611.asm1 (Gibbons-Lab/2021_microbiome_course_data), a genome-scale metabolic model of an organism or community that the file does not name: 8 reactions and 16 genes.
The model file names no subsystems; reactions are grouped by the subsystem or pathway that their identifiers have in BiGG, VMH, KEGG or MetaCyc, so a group may be only a fragment of its pathway.

- Choline + NADP+ => Betaine aldehyde + H+ + NADPH in the cytosol. CHOLD3, encoded by k141_83_102 or k141_97_74.
- Betaine aldehyde + FAD + H2O => FADH2 + Glycine betaine + H+ in the cytosol. BEF, encoded by k141_85_28.
- Betaine aldehyde + H2O + NAD+ => Glycine betaine + 2 H+ + NADH in the cytosol. Betaine-aldehyde dehydrogenase (EC 1.2.1.8), encoded by k141_29_224 or k141_40_22 or k141_85_29.
- L-2,4-Diaminobutanoate + 2-Oxoglutarate + H+ => L-Aspartate 4-semialdehyde + L-Glutamate in the cytosol. DABAAT (EC 2.6.1.76), encoded by k141_71_54.
- Glycine + H+ + Lipoylprotein S2X => S Aminomethyldihydrolipoylprotein CH6NS2X + CO2 in the cytosol. Glycine-cleavage complex (EC 1.4.4.2), encoded by k141_71_253 or (k141_71_251 and k141_71_253) or (k141_71_252 and k141_71_253) or (k141_71_252 and k141_71_253 and k141_79_288).
- 2-Oxobutanoate + CoA + NAD+ => CO2 + NADH + Propanoyl-CoA in the cytosol. 2-Oxobutanoate dehydrogenase, cytosolic, encoded by (k141_79_287 and k141_79_288) or (k141_79_287 and k141_85_22).
- L-Serine <=> D-Serine in the cytosol. Serine racemase (EC 5.1.1.10, 5.1.1.18), encoded by k141_52_113 or k141_84_3.
- L-Serine => H+ + Ammonia + Pyruvate in the cytosol. L-serine ammonia-lyase (EC 4.3.1.15, 4.3.1.17, 4.3.1.19), encoded by k141_19_25.

Genes: k141_85_28, k141_29_224, k141_40_22, k141_85_29, k141_83_102, k141_97_74, k141_71_54, k141_71_253, k141_71_251, k141_71_252, k141_79_288, k141_79_287, k141_85_22, k141_52_113, k141_84_3, k141_19_25

Subsystem: Glycine, serine and threonine metabolism